One subsystem of AGORA2 Salmonella enterica enterica sv Typhimurium LT2, a genome-scale metabolic model of Salmonella enterica enterica sv Typhimurium LT2, version 2.01: 23 reactions and 31 genes.

1. aldehyde dehydrogenase (aminoacetaldehyde, nad[c]), EC 1.2.1.3
   Aminoacetaldehyde + H2O + NAD+ ⇌ Glycine + 2 H+ + NADH  (cytosol)
   Genes: 99287.1.peg.3020
   MetaNetX MNXR27865

2. acetaldehyde dehydrogenase (acetylating), EC 1.2.1.10
   Acetaldehyde + CoA + NAD+ ⇌ Acetyl-CoA + H+ + NADH  (cytosol)
   Genes: 99287.1.peg.1693
   MetaNetX MNXR353

3. Acetyl-CoA:carbon-dioxide ligase (ADP-forming), EC 6.4.1.2
   Acetyl-CoA + Carboxybiotin-carboxyl-carrier protein → Holocarboxylase (biotin covalent bound to Lys residue of apoC) + Malonyl-CoA  (cytosol)
   Genes: 99287.1.peg.2289 and 99287.1.peg.230
   MetaNetX MNXR48676

4. Pyruvate-flavodoxin oxidoreductase (EC 1.2.7.-), EC 1.2.7.1
   Acetyl-CoA + CO2 + Reduced ferredoxin ⇌ CoA + Oxidized ferredoxin + H+ + Pyruvate  (cytosol)
   Genes: 99287.1.peg.1598
   MetaNetX MNXR84837

5. D-Lactate Dehydrogenase, EC 1.1.1.28
   D-lactate + NAD+ ⇌ H+ + NADH + Pyruvate  (cytosol)
   Genes: 99287.1.peg.1594 or 99287.1.peg.2093
   Rhea 16372; KEGG R00704; MetaNetX MNXR101037

6. pyruvate formate lyase, EC 2.3.1.54
   CoA + Pyruvate → Acetyl-CoA + Formate  (cytosol)
   Genes: 99287.1.peg.3131 or (99287.1.peg.3967 and 99287.1.peg.3968) or (99287.1.peg.807 and 99287.1.peg.808) or (99287.1.peg.935 and 99287.1.peg.938)
   MetaNetX MNXR4175

7. phosphotransacetylase, EC 2.3.1.8
   Acetyl-CoA + phosphate ⇌ Acetyl phosphate + CoA  (cytosol)
   Genes: 99287.1.peg.2261
   MetaNetX MNXR4502

8. acetate kinase, EC 2.7.2.1
   Acetate + ATP ⇌ Acetyl phosphate + ADP  (cytosol)
   Genes: 99287.1.peg.2260 or 99287.1.peg.3132
   MetaNetX MNXR390

9. acylphosphatase (2), EC 3.6.1.7
   Acetyl phosphate + H2O → Acetate + H+ + phosphate  (cytosol)
   Genes: 99287.1.peg.1050
   MetaNetX MNXR461

10. pyruvate oxidase, EC 1.2.2.2
   H2O + Pyruvate + Ubiquinone-8 → Acetate + CO2 + Ubiquinol-8  (cytosol)
   Genes: 99287.1.peg.902
   MetaNetX MNXR55841

11. 2-Oxogluterate synthase, EC 1.2.4.2, 1.8.1.4, 2.3.1.61
   CO2 + NADH + Succinyl-CoA → 2-Oxoglutarate + CoA + NAD+  (cytosol)
   Genes: 946034.3.peg.771 and 99287.1.peg.710
   MetaNetX MNXR595

12. alcohol dehydrogenase (glycerol), EC 1.1.1.1
   D-Glyceraldehyde + H+ + NADH ⇌ Glycerol + NAD+  (cytosol)
   Genes: 99287.1.peg.1516 or 99287.1.peg.1693 or 99287.1.peg.4314
   MetaNetX MNXR68334

13. Lactaldehyde Dehydrogenase, EC 1.2.1.22
   H2O + (S)-lactaldehyde + NAD+ → 2 H+ + L-lactate + NADH  (cytosol)
   Genes: 99287.1.peg.3556 or 99287.1.peg.3898
   Rhea 14280; KEGG R01446; MetaNetX MNXR101018

14. L-Lactate dehydrogenase, irreversible
   2 Ferricytochrome c + L-lactate → 2 Ferrocytochrome C + 2 H+ + Pyruvate  (cytosol)
   Genes: 99287.1.peg.3570

15. L-Lactate dehydrogenase (ubiquinone), EC 1.1.2.3
   L-lactate + Ubiquinone-8 → Pyruvate + Ubiquinol-8  (cytosol)
   Genes: 99287.1.peg.3570
   MetaNetX MNXR55668

16. L-Lactate dehydrogenase (menaquinone), EC 1.1.2.3
   L-lactate + Menaquinone 8 → Menaquinol 8 + Pyruvate  (cytosol)
   Genes: 99287.1.peg.3570
   MetaNetX MNXR69304

17. Malic Enzyme (NADP), EC 1.1.1.40
   L-malate + NADP+ → CO2 + NADPH + Pyruvate  (cytosol)
   Genes: 99287.1.peg.2388
   Rhea 18256; KEGG R00216; MetaNetX MNXR101443

18. Methylglyoxal Synthase, EC 4.2.3.3
   Dihydroxyacetone phosphate → methylglyoxal + phosphate  (cytosol)
   Genes: 99287.1.peg.1043
   Rhea 17940; KEGG R01016; MetaNetX MNXR101551

19. Lactoylglutathione Lyase, EC 4.4.1.5
   Reduced glutathione + methylglyoxal → (R)-S-lactoylglutathionate(1-)  (cytosol)
   Genes: 99287.1.peg.1389
   Rhea 19072; KEGG R02530; MetaNetX MNXR100355

20. Hydroxyacylglutathione Hydrolase, EC 3.1.2.6
   H2O + (R)-S-lactoylglutathionate(1-) → Reduced glutathione + H+ + D-lactate  (cytosol)
   Genes: 99287.1.peg.252
   Rhea 25248; KEGG R01736; MetaNetX MNXR100353

21. D-Lactate dehydrogenase irreversible, EC 1.1.2.4, 1.1.2.5
   2 Ferricytochrome c + D-lactate → 2 Ferrocytochrome C + 2 H+ + Pyruvate  (cytosol)
   Genes: 99287.1.peg.1594 or 99287.1.peg.2093
   MetaNetX MNXR68632

22. D-lactate dehydrogenase, EC 1.1.2.4
   D-lactate + Ubiquinone-8 → Pyruvate + Ubiquinol-8  (cytosol)
   Genes: 99287.1.peg.1594 or 99287.1.peg.2093
   MetaNetX MNXR69308

23. phosphoenolpyruvate carboxylase, reversible, EC 4.1.1.31
   H+ + Oxaloacetate + phosphate ⇌ CO2 + H2O + Phosphoenolpyruvate  (cytosol)
   Genes: 99287.1.peg.3972
   MetaNetX MNXR4381

Genes: 99287.1.peg.3020, 99287.1.peg.1693, 99287.1.peg.2289, 99287.1.peg.230, 99287.1.peg.2260, 99287.1.peg.3132, 99287.1.peg.1050, 946034.3.peg.771, 99287.1.peg.710, 99287.1.peg.1516, 99287.1.peg.4314, 99287.1.peg.1594, 99287.1.peg.2093, 99287.1.peg.252, 99287.1.peg.3556, 99287.1.peg.3898, 99287.1.peg.1389, 99287.1.peg.3570, 99287.1.peg.2388, 99287.1.peg.1043, 99287.1.peg.3131, 99287.1.peg.3967, 99287.1.peg.3968, 99287.1.peg.807, 99287.1.peg.808, 99287.1.peg.935, 99287.1.peg.938, 99287.1.peg.1598, 99287.1.peg.902, 99287.1.peg.3972, 99287.1.peg.2261

Subsystem: Pyruvate metabolism